One subsystem of Gut microbiome atlas model msp_0745, a genome-scale metabolic model of Lachnospiraceae bacterium UBA7096 (metagenomic species pangenome msp_0745): 12 reactions.
The model file names no subsystems; reactions are grouped by the subsystem or pathway that their identifiers have in BiGG, VMH, KEGG or MetaCyc, so a group may be only a fragment of its pathway.

reaction | equation | compartment | EC | gene rule | PMID
rxn00735 | NADH + CO2 + 2-Oxobutyrate ⇌ NAD + D-erythro-3-Methylmalate | cytosol | 1.1.1.85 | - | -
rxn02751 | H2O + Citraconate ⇌ D-erythro-3-Methylmalate | cytosol | - | - | -
3-Carboxy-3-hydroxy-4-methylpentanoate 3-methyl-2-oxobutanoate-lyase | H2O + Acetyl-CoA + 3-Methyl-2-oxobutanoate → CoA + H+ + 2-Isopropylmalate | cytosol | 2.3.3.13, 4.1.3.12 | - | -
2-Isopropylmalate hydro-lyase | 2-Isopropylmalate ⇌ H2O + 2-Isopropylmaleate | cytosol | 4.2.1.33 | - | -
3-Isopropylmalate hydro-lyase | 3-Isopropylmalate ⇌ H2O + 2-Isopropylmaleate | cytosol | 4.2.1.33 | - | -
(R)-2-Methylmalate hydro-lyase | D-Citramalate ⇌ H2O + Citraconate | cytosol | 4.2.1.35 | - | -
3-Isopropylmalate:NAD+ oxidoreductase | NAD + 3-Isopropylmalate ⇌ NADH + H+ + 2-isopropyl-3-oxosuccinate | cytosol | 1.1.1.85 | - | -
(R)-2,3-Dihydroxy-3-methylbutanoate:NADP+ oxidoreductase | NADPH + H+ + 2-Oxo-3-hydroxyisovalerate → NADP + 2,3-Dihydroxy-isovalerate | cytosol | 1.1.1.86 | - | -
2-aceto-2-hydroxybutanoate synthase | Pyruvate + H+ + 2-Oxobutyrate → CO2 + 2-Aceto-2-hydroxybutanoate | cytosol | 4.1.3.18 | - | -
(S)-2-Aceto-2-hydroxybutanoate:NADP+ oxidoreductase (isomerizing) | 2-Aceto-2-hydroxybutanoate ⇌ (R)-3-Hydroxy-3-methyl-2-oxopentanoate | cytosol | 1.1.1.86, 5.4.99.3 | - | -
(R)-2,3-Dihydroxy-3-methylpentanoate:NADP+ oxidoreductase | NADPH + H+ + (R)-3-Hydroxy-3-methyl-2-oxopentanoate → NADP + 2,3-Dihydroxy-3-methylvalerate | cytosol | 1.1.1.86 | - | -
(R)-2,3-Dihydroxy-3-methylpentanoate hydro-lyase | 2,3-Dihydroxy-3-methylvalerate → H2O + 3MOP | cytosol | 4.2.1.9 | - | -

Subsystem: Valine, leucine and isoleucine biosynthesis